One subsystem of phaeogem Ectocarpus sp2 MALE, a genome-scale metabolic model of Ectocarpus: 5 reactions and 16 genes.

reaction | equation | compartment | EC | gene rule | PMID
(S)-Malate hydro-lyase | (S)-malate <=> fumarate + H2O | cytosol | - | (Ecto_sp2_M_contig7196_14202_1) or (Ecto_sp2_M_contig680_13780_1) or (Ecto_sp2_M_contig8322_15314_1) or (Ecto_sp2_M_contig2545_7079_1) | -
FRD | a menaquinol + fumarate <=> a menaquinone + succinate | cytosol | - | (Ecto_sp2_M_contig9335_16264_1) or (Ecto_sp2_M_contig2917_7918_1) or (Ecto_sp2_M_contig386_9688_1) | -
Succinate:CoA ligase (ADP-forming) | succinate + CoA + ATP <=> succinyl-CoA + ADP + phosphate | cytosol | - | (Ecto_sp2_M_contig882_15804_1) or (Ecto_sp2_M_contig75_14526_1) | -
(S)-malate:NAD+ oxidoreductase | (S)-malate + NAD+ <=> oxaloacetate + NADH + H+ | cytosol | - | (Ecto_sp2_M_contig5349_11898_1) or (Ecto_sp2_M_contig249_6922_1) or (Ecto_sp2_M_contig852_15530_1) or (Ecto_sp2_M_contig2484_6907_1) or (Ecto_sp2_M_contig930_16236_1) or (Ecto_sp2_M_contig2484_6907_1 and Ecto_sp2_M_contig930_16236_1) | -
Pyruvate:carbon-dioxide ligase (ADP-forming) | pyruvate + hydrogencarbonate + ATP => H+ + oxaloacetate + ADP + phosphate | cytosol | - | (Ecto_sp2_M_contig9609_16511_1) or (Ecto_sp2_M_contig11713_1298_1) | -

Genes: Ecto_sp2_M_contig7196_14202_1, Ecto_sp2_M_contig680_13780_1, Ecto_sp2_M_contig8322_15314_1, Ecto_sp2_M_contig2545_7079_1, Ecto_sp2_M_contig5349_11898_1, Ecto_sp2_M_contig249_6922_1, Ecto_sp2_M_contig852_15530_1, Ecto_sp2_M_contig2484_6907_1, Ecto_sp2_M_contig930_16236_1, Ecto_sp2_M_contig9609_16511_1, Ecto_sp2_M_contig11713_1298_1, Ecto_sp2_M_contig9335_16264_1, Ecto_sp2_M_contig2917_7918_1, Ecto_sp2_M_contig386_9688_1, Ecto_sp2_M_contig882_15804_1, Ecto_sp2_M_contig75_14526_1

Subsystem: incomplete reductive TCA cycle